Ubiquinone and other terpenoid-quinone biosynthesis in Anaplasma centrale (strain Israel)
Subsystem of Path2Models BMID000000140278, a genome-scale metabolic model of Anaplasma centrale (strain Israel). It holds 19 reactions and 9 genes.
The model assigns no subsystems; reactions are grouped by the KEGG pathway of their KEGG reaction, so a group may be only a fragment of its pathway. Arrows are two-way because the pipeline did not curate directions.

- H(+) + 2-methoxy-6-(all-trans-octaprenyl)phenol + S-adenosyl-L-homocysteine ⇌ S-adenosyl-L-methionine + 3-(all-trans-octaprenyl)benzene-1,2-diol in the intracellular. S-adenosyl-L-methionine:3-(all-trans-octaprenyl)benzene-1,2-diol 2-O-methyltransferase (EC 2.1.1.222, 2.1.1.64), encoded by ACIS_00740.
- 3-(all-trans-octaprenyl)benzene-1,2-diol + H2O + NADP(+) ⇌ H(+) + 2-octaprenylphenol + dioxygen + NADPH in the intracellular. R04987 (EC 1.14.13.-), encoded by ACIS_00902.
- H(+) + 4-hydroxy-3-octaprenylbenzoate ⇌ CO(2) + 2-octaprenylphenol in the intracellular. 3-octaprenyl-4-hydroxybenzoate carboxy-lyase (EC 4.1.1.-), encoded by ACIS_00141 or ACIS_00660.
- H(+) + 4-Hydroxy-3-polyprenylbenzoate ⇌ CO(2) + 2-Polyprenylphenol in the intracellular. 4-hydroxy-3-polyprenylbenzoate carboxy-lyase (EC 4.1.1.-), encoded by ACIS_00141 or ACIS_00660.
- H2O + NADP(+) + 2-Polyprenyl-6-hydroxyphenol ⇌ H(+) + dioxygen + 2-Polyprenylphenol + NADPH in the intracellular. 2-polyprenylphenol,NADPH:oxygen oxidoreductase (6-hydroxylating), encoded by ACIS_00902.
- H2O + NADP(+) + 2-Polyprenyl-3-methyl-5-hydroxy-6-methoxy-1,4-benzoquinone ⇌ H(+) + dioxygen + NADPH + 2-Polyprenyl-3-methyl-6-methoxy-1,4-benzoquinone in the intracellular. R08775 (EC 1.14.13.-), encoded by ACIS_00950.
- S-adenosyl-L-homocysteine + 2-Polyprenyl-3-methyl-6-methoxy-1,4-benzoquinone ⇌ S-adenosyl-L-methionine + 2-Polyprenyl-6-methoxy-1,4-benzoquinone in the intracellular. R08774 (EC 2.1.1.201), encoded by ACIS_00348.
- H2O + 2-Polyprenyl-6-methoxy-1,4-benzoquinone ⇌ dioxygen + 2-Polyprenyl-6-methoxyphenol in the intracellular. R08773 (EC 1.14.13.-), encoded by ACIS_00112.
- H(+) + S-adenosyl-L-homocysteine + 2-Polyprenyl-6-methoxyphenol ⇌ S-adenosyl-L-methionine + 2-Polyprenyl-6-hydroxyphenol in the intracellular. S-adenosyl-L-methionine:3-polyprenylcatechol 1-O-methyltransferase (EC 2.1.1.222), encoded by ACIS_00740.
- S-adenosyl-L-homocysteine + Ubiquinone ⇌ S-adenosyl-L-methionine + 2-Polyprenyl-3-methyl-5-hydroxy-6-methoxy-1,4-benzoquinone in the intracellular. R08781 (EC 2.1.1.114, 2.1.1.64), encoded by ACIS_00740.
- H(+) + S-adenosyl-L-homocysteine + Ubiquinone-8 ⇌ S-adenosyl-L-methionine + 5-hydroxy-6-methoxy-3-methyl-2-octaprenyl-1,4-benzoquinone in the intracellular. R05614 (EC 2.1.1.64), encoded by ACIS_00740.
- H(+) + Phylloquinone + S-adenosyl-L-homocysteine ⇌ S-adenosyl-L-methionine + demethylphylloquinone in the intracellular. R06859 (EC 2.1.1.163), encoded by ACIS_00348.
- H(+) + S-adenosyl-L-homocysteine + Menaquinone ⇌ S-adenosyl-L-methionine + 2-Demethylmenaquinone in the intracellular. S-adenosyl-L-methione:demethylmenaquinone methyltransferase (EC 2.1.1.163), encoded by ACIS_00348.
- H(+) + S-adenosyl-L-homocysteine + 2-Octaprenyl-3-methyl-6-methoxy-1,4-benzoquinone ⇌ S-adenosyl-L-methionine + 6-methoxy-2-octaprenyl-1,4-benzoquinone in the intracellular. methyltransferase (EC 2.1.1.163, 2.1.1.201), encoded by ACIS_00348.
- 2-methoxy-6-(all-trans-octaprenyl)phenol + dioxygen + NADPH ⇌ 6-methoxy-2-octaprenyl-1,4-benzoquinone + H2O + NADP(+) in the intracellular. R04989 (EC 1.14.13.-), encoded by ACIS_00112.
- H(+) + H2O + NADP(+) + 2-Hexaprenyl-3-methyl-5-hydroxy-6-methoxy-1,4-benzoquinone ⇌ H(+) + dioxygen + NADPH + 2-Hexaprenyl-3-methyl-6-methoxy-1,4-benzoquinone in the intracellular. R04984 (EC 1.14.13.-), encoded by ACIS_00950.
- 2-oxoglutarate + L-tyrosine zwitterion ⇌ 3-(4-hydroxyphenyl)pyruvate + L-glutamate in the intracellular. L-tyrosine:2-oxoglutarate aminotransferase (EC 2.6.1.1, 2.6.1.5, 2.6.1.57, 2.6.1.9), encoded by ACIS_00791.
- H(+) + diphosphate(3-) + 4-Hydroxy-3-polyprenylbenzoate ⇌ 4-hydroxybenzoate + all-trans-Polyprenyl diphosphate in the intracellular. Polyisopentenylpyrolinate:4-hydroxybenzoate nonaprenyltransferase (EC 2.5.1.-, 2.5.1.39), encoded by ACIS_00466.
- 4-hydroxybenzoate + all-trans-Octaprenyl diphosphate ⇌ diphosphate(3-) + 4-hydroxy-3-octaprenylbenzoate in the intracellular. all-trans-octaprenyl-diphosphate:4-hydroxybenzoate 3-octaprenyltransferase (EC 2.5.1.-, 2.5.1.39), encoded by ACIS_00466.